One subsystem of Path2Models BMID000000141259, a genome-scale metabolic model of Alicycliphilus denitrificans (strain DSM 14773 / CIP 107495 / K601): 26 reactions and 61 genes.
The model assigns no subsystems; reactions are grouped by the KEGG pathway of their KEGG reaction, so a group may be only a fragment of its pathway. Arrows are two-way because the pipeline did not curate directions.

reaction | equation | compartment | EC | gene rule | PMID
oxalosuccinate carboxy-lyase (2-oxoglutarate-forming) | H(+) + oxalatosuccinate(3-) ⇌ CO(2) + 2-oxoglutarate | intracellular | 1.1.1.41, 1.1.1.42, 4.1.1.- | Alide2_2937 or Alide2_2939 or MetaCyc_GHU6_2971_MONOMER or MetaCyc_GHU6_2973_MONOMER | -
R00621 | 2 H(+) + 2-oxoglutarate + Thiamine diphosphate ⇌ CO(2) + 3-Carboxy-1-hydroxypropyl-ThPP | intracellular | 1.2.4.2 | Alide2_3026 or Alide2_0596 or Alide2_2417 or Alide2_3024 or Alide2_3025 | -
R03316 | [Dihydrolipoyllysine-residue succinyltransferase] S-succinyldihydrolipoyllysine + Thiamine diphosphate ⇌ 3-Carboxy-1-hydroxypropyl-ThPP + Enzyme N6-(lipoyl)lysine | intracellular | 1.2.4.2 | Alide2_3026 or Alide2_0596 or Alide2_2417 or Alide2_3024 or Alide2_3025 | -
R03270 | H(+) + [Dihydrolipoyllysine-residue acetyltransferase] S-acetyldihydrolipoyllysine + Thiamine diphosphate ⇌ 2-Hydroxyethyl-ThPP + Enzyme N6-(lipoyl)lysine | intracellular | 1.2.4.1 | Alide2_2293 or Alide2_2415 or Alide2_2534 or Alide2_2535 or Alide2_0596 or Alide2_2416 or Alide2_2417 or Alide2_3024 | -
pyruvate:thiamin diphosphate acetaldehydetransferase (decarboxylating) | H(+) + H(+) + pyruvate + Thiamine diphosphate ⇌ CO(2) + 2-Hydroxyethyl-ThPP | intracellular | 1.2.4.1, 2.2.1.6, 4.1.1.1 | Alide2_2293 or Alide2_2415 or Alide2_2534 or Alide2_2535 or Alide2_1021 or Alide2_3047 or Alide2_3130 or Alide2_3131 or Alide2_0596 or Alide2_2416 or Alide2_2417 or Alide2_3024 or MetaCyc_GHU6_2321_MONOMER or MetaCyc_GHU6_2446_MONOMER or MetaCyc_GHU6_2565_MONOMER or MetaCyc_GHU6_2566_MONOMER | -
GTP:oxaloacetate carboxy-lyase (adding GTP;phosphoenolpyruvate-forming) | H(+) + oxaloacetate + GTP ⇌ CO(2) + GDP(2-) + phosphoenolpyruvate | intracellular | 4.1.1.32 | Alide2_0103 or Alide2_1649 or MetaCyc_GHU6_103_MONOMER | -
ITP:oxaloacetate carboxy-lyase (adding ITP; phosphoenolpyruvate-forming) | H(+) + CO(2) + phosphoenolpyruvate + IDP ⇌ ITP(3-) + oxaloacetate | intracellular | 4.1.1.32, 4.1.1.49 | Alide2_0103 or Alide2_1649 | -
Succinate:CoA ligase (IDP-forming) | H(+) + phosphate + IDP + succinyl-CoA(5-) ⇌ CoA + succinate(2-) + ITP(3-) | intracellular | 6.2.1.4 | Alide2_4605 or Alide2_4606 | -
Succinate:CoA ligase (ADP-forming) | ADP + phosphate + succinyl-CoA(5-) ⇌ CoA + succinate(2-) + ATP | intracellular | 6.2.1.4, 6.2.1.5 | Alide2_4605 or Alide2_4606 | -
Succinate:CoA ligase (GDP-forming) | H(+) + CoA + succinate(2-) + GTP ⇌ GDP(2-) + phosphate + succinyl-CoA(5-) | intracellular | 6.2.1.4 | Alide2_4605 or Alide2_4606 | -
succinyl-CoA:enzyme N6-(dihydrolipoyl)lysine S-succinyltransferase | dihydrolipoylprotein + succinyl-CoA(5-) ⇌ CoA + [Dihydrolipoyllysine-residue succinyltransferase] S-succinyldihydrolipoyllysine | intracellular | 2.3.1.61 | Alide2_3025 or Alide2_0596 or Alide2_2417 or Alide2_3024 or Alide2_3026 | -
2-oxoglutarate:ferredoxin oxidoreductase (decarboxylating) | 2 H(+) + CO(2) + 2 reduced ferredoxin + succinyl-CoA(5-) ⇌ CoA + 2 oxidized ferredoxin + 2-oxoglutarate | intracellular | 1.2.7.3 | Alide2_0596 or Alide2_2417 or Alide2_3024 or Alide2_3025 or Alide2_3026 | -
Isocitrate:NAD+ oxidoreductase (decarboxylating) | NAD(+) + isocitrate(3-) ⇌ NADH(2-) + CO(2) + 2-oxoglutarate | intracellular | 1.1.1.286, 1.1.1.41 | Alide2_2937 or Alide2_2939 | -
pyruvate:ferredoxin 2-oxidoreductase (CoA-acetylating) | H(+) + CO(2) + reduced ferredoxin + acetyl-CoA(4-) ⇌ CoA + oxidized ferredoxin + pyruvate | intracellular | 1.2.7.-, 1.2.7.1 | Alide2_0596 or Alide2_2293 or Alide2_2415 or Alide2_2416 or Alide2_2417 or Alide2_2534 or Alide2_2535 or Alide2_3024 or MetaCyc_GHU6_2651_MONOMER or MetaCyc_GHU6_4636_MONOMER | -
Pyruvate:carbon-dioxide ligase (ADP-forming) | pyruvate + ATP + bicarbonate ⇌ H(+) + oxaloacetate + ADP + phosphate | intracellular | 6.4.1.1 | MetaCyc_GHU6_1894_MONOMER | -
acetyl-CoA:oxaloacetate C-acetyltransferase (thioester-hydrolysing) | H2O + acetyl-CoA(4-) + oxaloacetate ⇌ H(+) + CoA + citrate | intracellular | 2.3.3.1, 2.3.3.3, 4.1.3.7 | Alide2_2209 or Alide2_3213 or Alide2_0147 or Alide2_0480 or Alide2_0486 or Alide2_1044 or Alide2_1463 or Alide2_1522 or Alide2_4096 or MetaCyc_GHU6_2236_MONOMER or MetaCyc_GHU6_3249_MONOMER | -
citrate hydro-lyase (cis-aconitate-forming) | H2O + cis-aconitate(3-) ⇌ citrate | intracellular | 4.2.1.3, 4.2.1.4 | Alide2_0975 or Alide2_1376 or Alide2_2102 or Alide2_2219 or MetaCyc_GHU6_2246_MONOMER or MetaCyc_GHU6_983_MONOMER or MetaCyc_GHU6_1388_MONOMER or MetaCyc_GHU6_2127_MONOMER | -
acetyl-CoA:oxaloacetate C-acetyltransferase [(pro-S)-carboxymethyl-forming, ADP-phosphorylating] | CoA + citrate + ATP ⇌ acetyl-CoA(4-) + oxaloacetate + ADP + phosphate | intracellular | 2.3.3.8, 4.1.3.6 | Alide2_2209 or Alide2_3213 or Alide2_0147 or Alide2_0480 or Alide2_0486 or Alide2_1044 or Alide2_1463 or Alide2_1522 or Alide2_4096 | -
acetyl-CoA:enzyme N6-(dihydrolipoyl)lysine S-acetyltransferase | dihydrolipoylprotein + acetyl-CoA(4-) ⇌ CoA + [Dihydrolipoyllysine-residue acetyltransferase] S-acetyldihydrolipoyllysine | intracellular | 2.3.1.12 | Alide2_2416 or Alide2_0596 or Alide2_2293 or Alide2_2415 or Alide2_2417 or Alide2_2534 or Alide2_2535 or Alide2_3024 | -
(S)-malate:NAD+ oxidoreductase | H(+) + NADH(2-) + oxaloacetate ⇌ NAD(+) + (S)-malate | intracellular | 1.1.1.299, 1.1.1.37, 1.1.1.38 | Alide2_2216 or MetaCyc_GHU6_2936_MONOMER | -
(S)-malate hydro-lyase (fumarate-forming) | H2O + fumarate(2-) ⇌ (S)-malate | intracellular | 4.2.1.2 | Alide2_3756 or Alide2_3757 or MetaCyc_GHU6_3803_MONOMER | -
enzyme N6-(dihydrolipoyl)lysine:NAD+ oxidoreductase | H(+) + NADH(2-) + Enzyme N6-(lipoyl)lysine ⇌ dihydrolipoylprotein + NAD(+) | intracellular | 1.8.1.4 | Alide2_0596 or Alide2_2417 or Alide2_3024 or Alide2_3025 or Alide2_3026 or Alide2_0593 or Alide2_0594 or Alide2_0595 or Alide2_2293 or Alide2_2415 or Alide2_2416 or Alide2_2534 or Alide2_2535 | -
ATP:oxaloacetate carboxy-lyase (transphosphorylating;phosphoenolpyruvate-forming) | CO(2) + ADP + phosphoenolpyruvate ⇌ ATP + oxaloacetate | intracellular | 4.1.1.49 | Alide2_0103 or Alide2_1649 | -
Succinate:ubiquinone oxidoreductase | succinate(2-) + Ubiquinone ⇌ Ubiquinol + fumarate(2-) | intracellular | 1.3.5.1 | Alide2_2211 or Alide2_2212 or Alide2_2213 or Alide2_2214 | -
Isocitrate:NADP+ oxidoreductase | H(+) + oxalatosuccinate(3-) + NADPH ⇌ NADP(+) + isocitrate(3-) | intracellular | 1.1.1.42 | Alide2_2937 or Alide2_2939 | -
isocitrate hydro-lyase (cis-aconitate-forming) | H2O + cis-aconitate(3-) ⇌ isocitrate(3-) | intracellular | 4.2.1.3 | Alide2_0975 or Alide2_1376 or Alide2_2102 or Alide2_2219 | -

Genes: Alide2_2293, Alide2_2415, Alide2_2534, Alide2_2535, Alide2_1021, Alide2_3047, Alide2_3130, Alide2_3131, Alide2_0596, Alide2_2416, Alide2_2417, Alide2_3024, MetaCyc_GHU6_2321_MONOMER, MetaCyc_GHU6_2446_MONOMER, MetaCyc_GHU6_2565_MONOMER, MetaCyc_GHU6_2566_MONOMER, Alide2_3025, Alide2_3026, Alide2_0593, Alide2_0594, Alide2_0595, Alide2_0103, Alide2_1649, MetaCyc_GHU6_103_MONOMER, Alide2_4605, Alide2_4606, Alide2_2937, Alide2_2939, MetaCyc_GHU6_2971_MONOMER, MetaCyc_GHU6_2973_MONOMER, Alide2_3756, Alide2_3757, MetaCyc_GHU6_3803_MONOMER, Alide2_0975, Alide2_1376, Alide2_2102, Alide2_2219, MetaCyc_GHU6_2246_MONOMER, MetaCyc_GHU6_983_MONOMER, MetaCyc_GHU6_1388_MONOMER, MetaCyc_GHU6_2127_MONOMER, Alide2_2209, Alide2_3213, Alide2_0147, Alide2_0480, Alide2_0486, Alide2_1044, Alide2_1463, Alide2_1522, Alide2_4096, MetaCyc_GHU6_2236_MONOMER, MetaCyc_GHU6_3249_MONOMER, Alide2_2216, MetaCyc_GHU6_2936_MONOMER, MetaCyc_GHU6_2651_MONOMER, MetaCyc_GHU6_4636_MONOMER, Alide2_2211, Alide2_2212, Alide2_2213, Alide2_2214, MetaCyc_GHU6_1894_MONOMER

Subsystem: Citrate cycle (TCA cycle)